KBase model GCF_000317695.1: genome-scale metabolic model of Anabaena cylindrica PCC 7122

The model has 1092 reactions, 1028 metabolites and 837 genes. Metabolites by compartment: cytosol 951, extracellular space 77.
The model file names no subsystems; reactions are grouped by the subsystem or pathway that their identifiers have in BiGG, VMH, KEGG or MetaCyc, so a group may be only a fragment of its pathway.

Subsystems (reactions, genes):
- Reactions with no subsystem: 203, 232
- Glycerophospholipid metabolism: 85, 12
- Exchange and demand reactions: 79, 0
- Transport: 49, 52
- Porphyrin and chlorophyll metabolism: 47, 51
- Purine metabolism: 41, 57
- Pyrimidine metabolism: 36, 31
- Fatty acid biosynthesis: 30, 32
- Transport, Inner Membrane: 25, 29
- Phenylalanine, tyrosine and tryptophan biosynthesis: 19, 23
- Glycolysis / Gluconeogenesis: 18, 26
- Arginine and proline metabolism: 18, 15
- Lipopolysaccharide biosynthesis: 18, 5
- Ubiquinone and other terpenoid-quinone biosynthesis: 17, 14
- Glycine, serine and threonine metabolism: 17, 21
- Folate biosynthesis: 16, 31
- Alanine, aspartate and glutamate metabolism: 16, 22
- Pentose phosphate pathway: 16, 19
- Oxidative Phosphorylation: 15, 24
- Amino sugar and nucleotide sugar metabolism: 14, 20
- Terpenoid backbone biosynthesis: 13, 9
- Cysteine and methionine metabolism: 12, 17
- Nicotinate and nicotinamide metabolism: 12, 13
- Inorganic Ion Transport and Metabolism: 12, 34
- Pantothenate and CoA biosynthesis: 11, 9
- Histidine metabolism: 11, 12
- Glyoxylate and dicarboxylate metabolism: 10, 9
- Lipopolysaccharide Biosynthesis / Recycling: 10, 0
- Riboflavin metabolism: 9, 6
- Starch and sucrose metabolism: 9, 6
- Valine, leucine and isoleucine biosynthesis: 9, 7
- Lysine biosynthesis: 8, 7
- Pyruvate metabolism: 8, 10
- Peptidoglycan biosynthesis: 7, 4
- Vitamin B6 metabolism: 7, 8
- Citrate cycle (TCA cycle): 7, 6
- One carbon pool by folate: 7, 4
- Cofactor and Prosthetic Group Biosynthesis: 6, 11
- Fructose and mannose metabolism: 6, 9
- Streptomycin biosynthesis: 6, 5
- Thiamine metabolism: 6, 5
- Nitrogen metabolism: 6, 8
- Carbon fixation in photosynthetic organisms: 6, 11
- Alternate Carbon Metabolism: 5, 5
- Fatty acid elongation: 5, 1
- Valine, leucine and isoleucine degradation: 5, 2
- Glutathione metabolism: 4, 7
- beta-Alanine metabolism: 4, 5
- Galactose metabolism: 4, 10
- Propanoate metabolism: 4, 2
- Glycerolipid metabolism: 3, 4
- Sulfur metabolism: 3, 2
- D-Glutamine and D-glutamate metabolism: 3, 3
- Lysine degradation: 2, 1
- Taurine and hypotaurine metabolism: 2, 3
- Transport, Vacuolar: 2, 1
- Inositol phosphate metabolism: 2, 1
- Methane metabolism: 2, 4
- Tryptophan metabolism: 2, 2
- Phenylalanine metabolism: 2, 2
- superpathway of chorismate metabolism: 2, 2
- Citric Acid Cycle: 2, 3
- Lipid A-core biosynthesis (E. coli K-12): 2, 1
- adenosylcobalamin biosynthesis II (aerobic): 2, 3
- D-Alanine metabolism: 2, 1
- Transport, extracellular: 2, 1
- aerobic respiration I (cytochrome c): 2, 7
- long-chain fatty acid activation: 2, 10
- Biotin metabolism: 2, 3
- (aminomethyl)phosphonate degradation: 1, 1
- Cysteine Metabolism: 1, 5
- Purine and Pyrimidine Biosynthesis: 1, 1
- Cyanoamino acid metabolism: 1, 1
- Vitamin B12 metabolism: 1, 1
- Butirosin and neomycin biosynthesis: 1, 2
- catechol degradation to beta-ketoadipate: 1, 1
- Teichoic acid biosynthesis: 1, 1
- superpathway of phospholipid biosynthesis I (bacteria): 1, 2
- Peptidoglycan Metabolism: 1, 1
- Lipoic acid metabolism: 1, 1
- superoxide radicals degradation: 1, 2
- Tyrosine metabolism: 1, 1
- Oxidoreduction of electron transfer metabolites: 1, 8
- rubber biosynthesis: 1, 1
- glycerol degradation V: 1, 3
- heterolactic fermentation: 1, 1
- ATP biosynthesis: 1, 6
- Butanoate metabolism: 1, 10
- superpathway of methylglyoxal degradation: 1, 1
- ophiobolin F biosynthesis: 1, 1
- enterobacterial common antigen biosynthesis: 1, 2
- Quinone Biosynthesis: 1, 1
- Selenocompound metabolism: 1, 1
- Carbon fixation pathways in prokaryotes: 1, 3
- Channel-type facilitator: 1, 3
- Nucleotide Metabolism: 1, 2
- arsenic detoxification (mammals): 1, 1
- Aminobenzoate degradation: 1, 19
- superpathway of histidine, purine, and pyrimidine biosynthesis: 1, 1
- Fatty Acid Degradation: 1, 1
- Transport, Outer Membrane Porin: 1, 1
- superpathway of purine nucleotides de novo biosynthesis II: 1, 1
- Benzoate degradation: 1, 1
- pentose phosphate pathway (oxidative branch) I: 1, 1
- Fatty acid activation: 1, 10
- L-lysine biosynthesis I: 1, 0
- superpathway of (Kdo)2-lipid A biosynthesis: 1, 0
- Lipids: 1, 0
- Fatty acid synthesis: 1, 0
- L-isoleucine degradation I: 1, 0
- Valine, leucine, and isoleucine metabolism: 1, 0
- L-leucine degradation I: 1, 0

Biomass reaction GramNegativeBiomass auto biomass: 35.5403 H2O + 40.1102 ATP + 0.00309647 NAD + 0.00309647 NADP + 0.00309647 CoA + 0.00309647 FAD + 0.00309647 Pyridoxal phosphate + 0.00309647 S-Adenosyl-L-methionine + 0.219088 L-Glutamate + 0.00309647 Heme + 0.00309647 Mn2+ + 0.50987 Glycine + 0.00309647 Zn2+ + 0.427934 L-Alanine + 0.135407 GTP + 0.285438 L-Lysine + 0.200831 L-Aspartate + 0.00309647 GSH + 0.00309647 Sulfate + 0.246697 L-Arginine + 0.0841036 CTP + 0.219088 L-Glutamine + 0.179456 L-Serine + 0.00309647 TPP + 0.00309647 Cu2+ + 0.127801 L-Methionine + 0.0908319 UTP + 0.00309647 Ca2+ + 0.0472019 L-Tryptophan + 0.154519 L-Phenylalanine + 0.120677 L-Tyrosine + 0.0761465 L-Cysteine + 0.00309647 Tetrahydrofolate + 0.00309647 Cl- + 0.375389 L-Leucine + 0.0196116 dATP + 0.00309647 Putrescine + 0.0792636 L-Histidine + 0.184355 L-Proline + 0.200831 L-Asparagine + 0.00309647 Co2+ + 0.352233 L-Valine + 0.211073 L-Threonine + 0.00309647 Calomide + 0.00309647 10-Formyltetrahydrofolate + 0.00309647 K+ + 0.00309647 Riboflavin + 0.0124335 dGTP + 0.00309647 Mg + 0.00309647 Spermidine + 0.241799 L-Isoleucine + 0.00309647 5-Methyltetrahydrofolate + 0.0124335 dCTP + 0.0196116 TTP + 0.00309647 Siroheme + 0.0250106 Bactoprenyl diphosphate + 0.00309647 Fe2+ + 0.00309647 fe3 + 0.00309647 ACP + 0.00309647 2-Demethylmenaquinone 8 + 0.0250106 core oligosaccharide lipid A + 0.00309647 Menaquinone 8 + 0.010648 phosphatidylethanolamine dioctadecanoyl + 0.010648 Phosphatidylglycerol dioctadecanoyl + 0.00309647 Ubiquinone-8 + 0.0250106 Peptidoglycan polymer (n subunits) + 0.010648 Diisoheptadecanoylphosphatidylethanolamine + 0.010648 Dianteisoheptadecanoylphosphatidylethanolamine + 0.010648 Diisoheptadecanoylphosphatidylglycerol + 0.010648 Dianteisoheptadecanoylphosphatidylglycerol + 0.010648 Stearoylcardiolipin (B. subtilis) + 0.010648 Isoheptadecanoylcardiolipin (B. subtilis) + 0.010648 Anteisoheptadecanoylcardiolipin (B. subtilis) + Protein biosynthesis + DNA replication + RNA transcription => 40 ADP + 39.9969 Phosphate + 0.484608 PPi + 40 H+ + 0.00309647 Dimethylbenzimidazole + 0.00309647 Cobinamide + Biomass + 0.00309647 apo-ACP + 0.0250106 Peptidoglycan polymer (n-1 subunits)